UDP-N-acetylmuramoyl-pentapeptide biosynthesis III (meso-diaminopimelate containing) in Odoribacter splanchnicus DSM 20712
Subsystem of Generated by homology with MetaCyc database (JunGeng/Microbiota-D3), a genome-scale metabolic model of Odoribacter splanchnicus DSM 20712. It holds 4 reactions and 4 genes.

1. UDP-N-acetylglucosamine 1-carboxyvinyltransferase;UDP-N-acetylglucosamine enolpyruvyl transferase (UDPNACETYLGLUCOSAMENOLPYRTRANS-RXN), EC 2.5.1.7
   phosphoenolpyruvate + UDP-N-acetyl-alpha-D-glucosamine => phosphate + UDP-N-acetyl-alpha-D-glucosamine-enolpyruvate  (system)
   Genes: murA [WP_013613258.1]
   Rhea 18682; KEGG R00660

2. UDP-N-acetylenolpyruvylglucosamine reductase;UDP-N-acetylenolpyruvoylglucosamine reductase (UDPNACETYLMURAMATEDEHYDROG-RXN), EC 1.3.1.98
   NADPH + H+ + UDP-N-acetyl-alpha-D-glucosamine-enolpyruvate => NADP+ + UDP-N-acetyl-alpha-D-muramate  (system)
   Genes: murB [WP_013613662.1]
   Rhea 12250; KEGG R03192

3. UDP-N-acetylmuramatemdashL-alanine ligase;UDP-N-acetylmuramate--L-alanine ligase;UDP-N-acetylmuramoyl--L-alanine ligase (UDP-NACMUR-ALA-LIG-RXN), EC 6.3.2.8
   ATP + L-alanine + UDP-N-acetyl-alpha-D-muramate => ADP + UDP-N-acetyl-alpha-D-muramoyl-L-alanine + H+ + phosphate  (system)
   Genes: murC [WP_013611604.1]
   Rhea 23373; KEGG R03193

4. D-alanyl-D-alanine-adding enzyme;UDP-N-acetylmuramoyl-tripeptide--D-alanyl-D-alanine ligase (UDP-NACMURALGLDAPAALIG-RXN), EC 6.3.2.10
   ATP + D-alanyl-D-alanine + UDP-N-acetyl-alpha-D-muramoyl-L-alanyl-gamma-D-glutamyl-meso-2,6-diaminopimelate => ADP + UDP-N-acetyl-alpha-D-muramoyl-L-alanyl-gamma-D-glutamyl-meso-2,6-diaminopimeloyl-D-alanyl-D-alanine + H+ + phosphate  (system)
   Genes: CKW01_RS11100 [WP_013612369.1]
   Rhea 28375; KEGG R04617

Genes: murB, murA, CKW01_RS11100, murC